matlab (sysbiolux/ISB705MetabolicNetworkModeling): Arginine and proline metabolism
Organism: Homo sapiens
40 reactions and 33 genes.

- Proton + S-Adenosyl-L-Methionine -> Carbon Dioxide + S-Adenosylmethioninamine in the cytosol. Adenosylmethionine Decarboxylase (EC 4.1.1.50), encoded by AMD1. PMID 2460457.
- Proton + L-Arginine -> Carbon Dioxide + Agmatine in the mitochondrion. Arginine Decarboxylase, Mitochondrial (EC 4.1.1.19), encoded by AZIN2. PMID 14752610.
- Water + Agmatine -> Putrescine + Urea in the mitochondrion. Agmatinase, Mitochondrial (EC 3.5.3.11), encoded by AGMAT. PMID 11804860, 11914032, 15028567, 15465778.
- Oxygen + Water + D-Arginine -> Hydrogen Peroxide + Ammonium + 5-Guanidino-2-Oxopentanoic Acid in the peroxisome. D-Arginine Oxidase, Perixosomal (EC 1.4.3.3), encoded by DAO. PMID 8103425, 9153402.
- Oxygen + Water + D-Ornithine -> Hydrogen Peroxide + Ammonium + 5-Amino-2-Oxopentanoic Acid in the peroxisome. D-Ornithine Oxidase, Perixosomal (EC 1.4.3.3), encoded by DAO. PMID 8103425, 9153402.
- L-Glutamate 5-Semialdehyde <-> Water + Proton + 1-Pyrroline-5-Carboxylate in the mitochondrion. L-Glutamate 5-Semialdehyde Dehydratase, Reversible, Mitochondrial (EC 2.4.1.38), no gene assigned. spontaneous reaction NCD
- 2 Proton + Nicotinamide Adenine Dinucleotide Phosphate - Reduced + 1-Pyrroline-5-Carboxylate -> Nicotinamide Adenine Dinucleotide Phosphate + L-Proline in the mitochondrion. Pyrroline-5-Carboxylate Reductase, Mitochondrial (EC 1.5.1.2), encoded by PYCR1 or PYCR1.
- Flavin Adenine Dinucleotide Oxidized + L-Proline -> Proton + Flavin Adenine Dinucleotide Reduced + 1-Pyrroline-5-Carboxylate in the mitochondrion. Proline Dehydrogenase, Mitochondrial (EC 1.5.99.8), encoded by PRODH. PMID 10192398.
- 2 Proton + Nicotinamide Adenine Dinucleotide - Reduced + 1-Pyrroline-5-Carboxylate -> Nicotinamide Adenine Dinucleotide + L-Proline in the mitochondrion. Pyrroline-5-Carboxylate Reductase, Mitochondrial (EC 1.5.1.2), encoded by PYCR1 or PYCR1. PRO1x is irreversible in the other direction
- Oxygen + 2-Oxoglutarate + L-Proline -> Carbon Dioxide + Succinate + Trans-4-Hydroxy-L-Proline in the mitochondrion. L-Proline, 2-Oxoglutarate:Oxygen Oxidoreductase (4-Hydroxylating) (EC 1.14.11.2), encoded by P4HA2 or P4HA1 or P4HA3. KEGG R01252.
- Nicotinamide Adenine Dinucleotide + Trans-4-Hydroxy-L-Proline <-> 2 Proton + Nicotinamide Adenine Dinucleotide - Reduced + L-1-Pyrroline-3-Hydroxy-5-Carboxylate in the mitochondrion. Trans-4-Hydroxy-L-Proline:NAD+ 5-Oxidoreductase (EC 1.5.1.2), encoded by PYCR2 or PYCR1. PMID 12514185, 3768405, 6250440, 675382.
- 2 Water + Nicotinamide Adenine Dinucleotide + L-1-Pyrroline-3-Hydroxy-5-Carboxylate -> Proton + Nicotinamide Adenine Dinucleotide - Reduced + Erythro-4-Hydroxy-L-Glutamate in the mitochondrion. L-1-Pyrroline-3-Hydroxy-5-Carboxylate Dehydrogenase (EC 1.5.1.12), encoded by ALDH4A1 or ALDH4A1. PMID 12660328, 15849464, 500817.
- Erythro-4-Hydroxy-L-Glutamate + Oxaloacetate -> L-Aspartate + 4-Hydroxy-2-Oxoglutarate in the mitochondrion. L-Erythro-4-Hydroxyglutamate:2-Oxoglutarate Aminotransferase 2, Mitochondrial (EC 2.6.1.21), encoded by GOT2. PMID 12660328, 15849464. NCD SAB oaa -> asp-L
- 4-Hydroxy-2-Oxoglutarate <-> Pyruvate + Glyoxylate in the mitochondrion. 2-Dehydro-3-Deoxy-Phosphogluconate Aldolase, Mitochondrial (EC 4.1.2.14), no gene assigned. PMID 12660328, 14193832, 15849464, 9783918. IT rxn is done by 4.1.2.14 and 4.1.3.16 mitochondrial isozyme - NCD
- 2-Oxoglutarate + Erythro-4-Hydroxy-L-Glutamate -> L-Glutamate + 4-Hydroxy-2-Oxoglutarate in the mitochondrion. L-Erythro-4-Hydroxyglutamate:2-Oxoglutarate Aminotransferase, Mitochondrial (EC 2.6.1.1), encoded by GOT2. PMID 15849464.
- 2 Water + Nicotinamide Adenine Dinucleotide Phosphate + L-1-Pyrroline-3-Hydroxy-5-Carboxylate <-> Proton + Nicotinamide Adenine Dinucleotide Phosphate - Reduced + Erythro-4-Hydroxy-L-Glutamate in the mitochondrion. L-1-Pyrroline-3-Hydroxy-5-Carboxylate:NADP+ Oxidoreductase (EC 1.2.1.88), encoded by ALDH4A1. PMID 1286669, 2211729.
- Water + Proton + L-1-Pyrroline-3-Hydroxy-5-Carboxylate <-> L-4-Hydroxyglutamic Semialdehyde in the mitochondrion. L-1-Pyrroline-3-Hydroxy-5-Carboxylate Spontaneous Conversion to L-4-Hydroxyglutamate Semialdehyde, Mitochondrial (EC 5.3.1.9), no gene assigned. PMID 12660328, 15849464. taken from KEGG map. No enzyme assigned, so assumed this is a non-enzymatic reaction. NCD
- Water + Nicotinamide Adenine Dinucleotide + L-4-Hydroxyglutamic Semialdehyde -> 2 Proton + Nicotinamide Adenine Dinucleotide - Reduced + Erythro-4-Hydroxy-L-Glutamate in the mitochondrion. L-4-Hydroxyglutamate Semialdehyde Dehydrogenase, Mitochondrial (EC 1.2.1, 1.2.1.88), encoded by ALDH4A1 or ALDH4A1. PMID 15849464.
- Nicotinamide Adenine Dinucleotide Phosphate + Trans-4-Hydroxy-L-Proline -> 2 Proton + Nicotinamide Adenine Dinucleotide Phosphate - Reduced + L-1-Pyrroline-3-Hydroxy-5-Carboxylate in the mitochondrion. Trans-4-Hydroxy-L-Proline:NADP+ 5-Oxidoreductase (EC 1.5.1.2), encoded by PYCR2 or PYCR1. PMID 12514185, 3768405, 6250440, 675382.
- Oxygen + Proton + Trans-4-Hydroxy-L-Proline -> 2 Water + L-1-Pyrroline-3-Hydroxy-5-Carboxylate in the mitochondrion. HMR 4783 (EC 1.5.99.-), no gene assigned.
- Orthophosphate + 5-Methylthioadenosine -> Adenine + 5-Methylthio-5-Deoxy-D-Ribose 1-Phosphate in the cytosol. 5'-Methylthioadenosine Phosphorylase (EC 2.4.2.28), encoded by MTAP. PMID 16000004, 2543672, 3091600.
- 5-Methylthio-5-Deoxy-D-Ribose 1-Phosphate <-> 5-Methylthio-5-Deoxy-D-Ribulose 1-Phosphate in the cytosol. 5-Methylthioribose-1-Phosphate Isomerase (EC 5.3.1.23), no gene assigned. PMID 2543672.
- 5-Methylthio-5-Deoxy-D-Ribulose 1-Phosphate -> Water + 2,3-Diketo-5-Methylthio-1-Phosphopentane in the cytosol. 5-Methylthio-5-Deoxy-D-Ribulose 1-Phosphate Dehydratase (EC 4.2.1.109), no gene assigned. PMID 2543672. JLR- Based on reaction given for B. subtilis (Sekowska A and A. Danchin paper(2002) )
- Water + Oxygen + 2,3-Diketo-5-Methylthio-1-Phosphopentane -> 2 Proton + Orthophosphate + Formate + 2-Keto-4-Methylthiobutyrate in the cytosol. 2, 3-Diketo-5-Methylthio-1-Phosphopentane Degradation Reaction, no gene assigned. PMID 2543672. JLR- based on B. subtilis and K. pneumoniae reactions (not sure about the h2o and h)
- Oxygen + Proton + Nicotinamide Adenine Dinucleotide Phosphate - Reduced + L-Arginine -> Water + Nicotinamide Adenine Dinucleotide Phosphate + N-(Omega)-Hydroxyarginine in the cytosol. Nitric Oxide Synthase (Intermediate Forming) (EC 1.14.13.39), encoded by NOS3 or NOS2P2 or NOS1 or NOS2 or NOS2 or NOS2P1. PMID 7545544, 7558036.
- Oxygen + Nicotinamide Adenine Dinucleotide Phosphate - Reduced + N-(Omega)-Hydroxyarginine -> Water + Proton + Nicotinamide Adenine Dinucleotide Phosphate + L-Citrulline + Nitric Oxide in the cytosol. Nitric Oxide Synthase (No Forming) (EC 1.14.13.39), encoded by NOS3 or NOS2P2 or NOS1 or NOS2 or NOS2 or NOS2P1. PMID 7545544, 7558036.
- 2 Oxygen + Nicotinamide Adenine Dinucleotide Phosphate - Reduced + 2 N-(Omega)-Hydroxyarginine -> 2 Water + Proton + Nicotinamide Adenine Dinucleotide Phosphate + 2 L-Citrulline + 2 Nitric Oxide in the cytosol. N- (Omega)-Hydroxyarginine, NADPH:Oxygen Oxidoreductase (Nitric-Oxide-Forming) (EC 1.14.13.39), encoded by NOS2 or NOS1 or NOS3. PMID 11125020, 7515853.
- Acetyl Coenzyme A + Putrescine -> Proton + Coenzyme A + N-Acetylputrescine in the cytosol. Putrescine Acetyltransferase (EC 2.3.1.57), encoded by SAT1 or SAT2. PMID 12803540.
- Water + Oxygen + N-Acetylputrescine -> Hydrogen Peroxide + Ammonium + 4-Acetamidobutanal in the cytosol. N-Acetylputrescine: Oxygen Oxireductase (Deaminating) (EC 1.4.3.4), encoded by MAOA or MAOB. PMID 4156831.
- Water + Nicotinamide Adenine Dinucleotide + 4-Acetamidobutanal -> 2 Proton + Nicotinamide Adenine Dinucleotide - Reduced + 4-Acetamidobutanoate in the cytosol. N4-Acetylaminobutanal:NAD+ Oxidoreductase (EC 1.2.1.36), encoded by ALDH1A2 or ALDH7A1 or ALDH1A1 or ALDH3A2 or ALDH1A2 or ALDH9A1 or ALDH1A2.
- Water + Oxygen + Putrescine -> Hydrogen Peroxide + Ammonium + 4-Aminobutanal in the cytosol. Putrescine:Oxygen Oxidoreductase (Deaminating) (EC 1.4.3.6), encoded by AOC1 or AOC2 or AOC3 or AOC2. PMID 9119395.
- 2 Oxygen + 2 Nicotinamide Adenine Dinucleotide Phosphate - Reduced + L-Arginine -> 2 Water + 2 Nicotinamide Adenine Dinucleotide Phosphate + L-Citrulline + Nitric Oxide in the cytosol. L-Arginine, NADPH:Oxygen Oxidoreductase (Nitric-Oxide-Forming) (EC 1.14.13.39), encoded by NOS2 or NOS1 or NOS3. PMID 11125020, 7515853.
- Water + L-Arginine -> Ammonium + L-Citrulline in the cytosol. Arginine Deiminase (EC 3.5.3.6), no gene assigned.
- Proton + Ornithine -> Putrescine + Carbon Dioxide in the extracellular space. L-Ornithine Carboxy-Lyase (Putrescine-Forming) (EC 4.1.1.17), encoded by ODC1. PMID 10623504, 15670771, 6853503, 8608396. KEGG R00670.
- Nicotinamide Adenine Dinucleotide + Trans-4-Hydroxy-L-Proline <-> 2 Proton + Nicotinamide Adenine Dinucleotide - Reduced + L-1-Pyrroline-3-Hydroxy-5-Carboxylate in the cytosol. Trans-4-Hydroxy-L-Proline:NAD+ 5-Oxidoreductase (EC 1.5.1.2), encoded by PYCR2 or PYCR1. PMID 12514185, 3768405, 6250440, 675382.
- Nicotinamide Adenine Dinucleotide Phosphate + Trans-4-Hydroxy-L-Proline <-> 2 Proton + Nicotinamide Adenine Dinucleotide Phosphate - Reduced + L-1-Pyrroline-3-Hydroxy-5-Carboxylate in the cytosol. Trans-4-Hydroxy-L-Proline:NADP+ 5-Oxidoreductase (EC 1.5.1.2), encoded by PYCR2 or PYCR1. PMID 12514185, 3768405, 6250440, 675382.
- 2 Proton + Nicotinamide Adenine Dinucleotide Phosphate - Reduced + 1-Pyrroline-5-Carboxylate -> Nicotinamide Adenine Dinucleotide Phosphate + L-Proline in the cytosol. Pyrroline-5-Carboxylate Reductase (EC 1.5.1.2), encoded by PYCR2 or PYCR3 or PYCR1. PMID 11458019.
- Flavin Adenine Dinucleotide Oxidized + L-Proline -> Proton + Flavin Adenine Dinucleotide Reduced + 1-Pyrroline-5-Carboxylate in the cytosol. Proline Dehydrogenase (EC 1.5.99.8), encoded by PRODH2. PMID 10192398.
- Oxygen + 2-Oxoglutarate + L-Proline -> Carbon Dioxide + Succinate + Trans-4-Hydroxy-L-Proline in the cytosol. L-Proline, 2-Oxoglutarate:Oxygen Oxidoreductase (4-Hydroxylating) (EC 1.14.11.2), encoded by P4HA2 or P4HA1 or P4HA3. KEGG R01252.
- Oxygen + Proton + Trans-4-Hydroxy-L-Proline -> 2 Water + L-1-Pyrroline-3-Hydroxy-5-Carboxylate in the cytosol. HMR 4782 (EC 1.5.99.-), no gene assigned.

Genes: ALDH4A1, AMD1, AGMAT, MAOA, MAOB, AZIN2, DAO, GOT2, MTAP, ALDH1A2, ALDH7A1, ALDH1A1, ALDH3A2, ALDH9A1, NOS3, NOS2P2, NOS1, NOS2, NOS2P1, PYCR1, PRODH, SAT1, SAT2, AOC1, AOC2, AOC3, PYCR2, PYCR3, PRODH2, ODC1, P4HA2, P4HA1, P4HA3